glycolate and glyoxylate degradation II in an organism or community that the file does not name
Subsystem of Oscillatoria-nigro-viridis (paromita98/RECONSTRUCTION-OF-GENOME-SCALE-METABOLIC-MODEL), a genome-scale metabolic model of an organism or community that the file does not name. It holds 3 reactions and 2 genes.

1. Glycolate oxidase (rxn08655_c0), EC 1.1.99.14
   Glycolate + Ubiquinone-8 → Glyoxalate + Ubiquinol-8  (cytosol)
   Genes: NC_019729_1_5627731_5629074 and NC_019729_1_765682_764438

2. Glycolate:(FAD) 2-oxidoreductase (rxn11933_c0), EC 1.1.99.14
   H+ + FAD + Glycolate → Glyoxalate + FADH2  (cytosol)
   Genes: NC_019729_1_5627731_5629074 and NC_019729_1_765682_764438

3. Glycolate dehydrogenase (NAD) (rxn34300_c0), EC 1.1.99.14
   NAD + Glycolate → H+ + Glyoxalate + NADH  (cytosol)
   Genes: NC_019729_1_5627731_5629074 and NC_019729_1_765682_764438

Genes: NC_019729_1_5627731_5629074, NC_019729_1_765682_764438